One subsystem of The Consensus Genome-Scale Metabolic Model of Yeast (hongzhonglu/digital_cell_course), a genome-scale metabolic model of Saccharomyces cerevisiae S288C: 30 reactions and 2 genes.

1. ADP/ATP transporter
   ADP [peroxisome] + ATP [cytoplasm] + H+ [peroxisome] → ADP [cytoplasm] + ATP [peroxisome] + H+ [cytoplasm]
   Genes: ANT1 [YPR128C]

2. AMP/ATP transporter
   AMP [peroxisome] + ATP [cytoplasm] + H+ [peroxisome] → AMP [cytoplasm] + ATP [peroxisome] + H+ [cytoplasm]
   Genes: ANT1 [YPR128C]

3. 4-hydroxy-2-oxoglutarate transport
   4-hydroxy-2-oxoglutarate [cytoplasm] ⇌ 4-hydroxy-2-oxoglutarate [peroxisome]

4. acetylcarnitine transport
   O-acetylcarnitine [peroxisome] → O-acetylcarnitine [cytoplasm]

5. AKG transporter, peroxisome
   2-oxoglutarate [cytoplasm] ⇌ 2-oxoglutarate [peroxisome]

6. aspartate-glutamate transporter
   L-aspartate [cytoplasm] + L-glutamate [peroxisome] ⇌ L-aspartate [peroxisome] + L-glutamate [cytoplasm]

7. carnitine transport
   (R)-carnitine [cytoplasm] → (R)-carnitine [peroxisome]

8. carnitine-acetylcarnitine carrier
   (R)-carnitine [cytoplasm] + O-acetylcarnitine [peroxisome] → (R)-carnitine [peroxisome] + O-acetylcarnitine [cytoplasm]

9. CO2 transport
   carbon dioxide [cytoplasm] ⇌ carbon dioxide [peroxisome]

10. coenzyme A transport
   coenzyme A [peroxisome] ⇌ coenzyme A [cytoplasm]

11. diphosphate transport
   diphosphate [cytoplasm] ⇌ diphosphate [peroxisome]

12. fatty acid transport
   decanoate [cytoplasm] ⇌ decanoate [peroxisome]
   Genes: FAT1 [YBR041W]

13. fatty acid transport
   palmitoleate [cytoplasm] ⇌ palmitoleate [peroxisome]
   Genes: FAT1 [YBR041W]

14. fatty acid transport
   octanoate [cytoplasm] ⇌ octanoate [peroxisome]

15. glyoxylate transport
   glyoxylate [cytoplasm] ⇌ glyoxylate [peroxisome]

16. H+ diffusion
   H+ [cytoplasm] ⇌ H+ [peroxisome]

17. L-erythro-4-hydroxyglutamate transport
   erythro-4-hydroxy-L-glutamic acid [cytoplasm] ⇌ erythro-4-hydroxy-L-glutamic acid [peroxisome]

18. NMN transport
   NMN [cytoplasm] ⇌ NMN [peroxisome]

19. O2 transport
   oxygen [cytoplasm] ⇌ oxygen [peroxisome]

20. oxidized thioredoxin transport
   TRX1 disulphide [cytoplasm] ⇌ TRX1 disulphide [peroxisome]

21. reduced thioredoxin transport
   TRX1 [cytoplasm] ⇌ TRX1 [peroxisome]

22. tyrosine transport
   L-tyrosine [cytoplasm] ⇌ L-tyrosine [peroxisome]

23. water diffusion
   H2O [cytoplasm] ⇌ H2O [peroxisome]

24. butyrate (n-C4:0) transport, cytoplasm-peroxisome
   butyrate [cytoplasm] ⇌ butyrate [peroxisome]

25. hexanoate (n-C6:0) transport, cytoplasm-peroxisome
   hexanoate [cytoplasm] ⇌ hexanoate [peroxisome]

26. 3-(4-hydroxyphenyl)pyruvate transport
   3-(4-hydroxyphenyl)pyruvate [cytoplasm] + H+ [cytoplasm] ⇌ 3-(4-hydroxyphenyl)pyruvate [peroxisome] + H+ [peroxisome]
   Note: added after Gapfilling (PR #185); seed:rxn09802; unknown transporter

27. propionate transport, cytosol
   propionate [peroxisome] ⇌ propionate [cytoplasm]
   Note: added for FA ester pathways (PR #190)

28. citrate/isocitrate antiport
   citrate [cytoplasm] + isocitrate [peroxisome] ⇌ citrate [peroxisome] + isocitrate [cytoplasm]

29. citrate/malate antiport
   (S)-malate [cytoplasm] + citrate [peroxisome] ⇌ (S)-malate [peroxisome] + citrate [cytoplasm]

30. malate/oxaloacetate shuttle
   (S)-malate [peroxisome] + oxaloacetate [cytoplasm] ⇌ (S)-malate [cytoplasm] + oxaloacetate [peroxisome]

Subsystem: Transport [c, p]